1267000.5 (emmamglass/Bacterial_Pathogens_GENRE_Database): Phenylalanine metabolism
Organism: Metamycoplasma hominis ATCC 27545
4 reactions and 5 genes.
The model file names no subsystems; reactions are grouped by the subsystem or pathway that their identifiers have in BiGG, VMH, KEGG or MetaCyc, so a group may be only a fragment of its pathway.
Identifiers like dex:HWD60_13890 are KEGG genes, often of other species, which seem to stand in for this genome's matching genes.

reaction | equation | compartment | EC | gene rule | PMID
rxn37816_c: 2,3-Dehydroadipyl-Coa Hydratase | (3S)-3-Hydroxyadipyl-CoA <-> 5-Carboxy-2-pentenoyl-CoA + H2O | cytosol | 4.2.1.17 | dex:HWD60_13890 | -
rxn32389_c: 2-phenylacetamide amidohydrolase | 2-Phenylacetamide + H2O + H+ <-> PACT + NH3 | cytosol | 3.5.1.4 | vei:Veis_0353 or lagg:B0E33_10030 | -
rxn30045_c: Phenylacetate-Coa Ligase | ATP + CoA + PACT -> Phenylacetyl-CoA + PPi + AMP + 2 H+ | cytosol | 6.2.1.30 | dwd:DSCW_47150 | -
rxn38254_c: Phenylalanine Transaminase | Phenylpyruvate + L-Glutamate <-> 2-Oxoglutarate + L-Phenylalanine | cytosol | 2.6.1.1, 2.6.1.5, 2.6.1.57 | mdv:C5Q96_00430 | -

Genes: dex:HWD60_13890, vei:Veis_0353, lagg:B0E33_10030, mdv:C5Q96_00430, dwd:DSCW_47150